Peptide metabolism in Citrobacter sp.
Subsystem of Citrobacter sp. 30_2 (cgj-tang/MAMBO_MCMC_run), a genome-scale metabolic model of Citrobacter sp.. It holds 15 reactions and 9 genes.
The model file names no subsystems; reactions are grouped by the subsystem or pathway that their identifiers have in BiGG, VMH, KEGG or MetaCyc, so a group may be only a fragment of its pathway.

1. Hydrolysis of L-alanyl-L-aspartate, EC 3.4.11.23
   L-alanyl-L-aspartate + Water <-> L-alanine + L-aspartate(1-)  (cytosol)
   Genes: 0000000.0.peg.1484 [g139] or 0000000.0.peg.1568 [g140] or 0000000.0.peg.2977 [g141] or 0000000.0.peg.31 [g142] or 0000000.0.peg.3201 [g143] or 0000000.0.peg.3485 [g144] or 0000000.0.peg.767 [g145] or 0000000.0.peg.767 [g145] or 0000000.0.peg.860 [g146] or 0000000.0.peg.898 [g147]

2. Hydrolysis of L-alanyl-L-glutamine, EC 3.4.11.23
   L-alanyl-L-glutamine + Water <-> L-alanine + L-glutamine  (cytosol)
   Genes: 0000000.0.peg.1484 [g139] or 0000000.0.peg.1568 [g140] or 0000000.0.peg.2977 [g141] or 0000000.0.peg.31 [g142] or 0000000.0.peg.3201 [g143] or 0000000.0.peg.3485 [g144] or 0000000.0.peg.767 [g145] or 0000000.0.peg.767 [g145] or 0000000.0.peg.860 [g146] or 0000000.0.peg.898 [g147]

3. Hydrolysis of L-alanyl-L-glutamate, EC 3.4.11.23
   L-alanyl-L-glutamate + Water <-> L-alanine + L-glutamate(1-)  (cytosol)
   Genes: 0000000.0.peg.1484 [g139] or 0000000.0.peg.1568 [g140] or 0000000.0.peg.2977 [g141] or 0000000.0.peg.31 [g142] or 0000000.0.peg.3201 [g143] or 0000000.0.peg.3485 [g144] or 0000000.0.peg.767 [g145] or 0000000.0.peg.767 [g145] or 0000000.0.peg.860 [g146] or 0000000.0.peg.898 [g147]

4. Hydrolysis of L-alanylglycine, EC 3.4.11.23
   L-alanylglycine + Water <-> L-alanine + Glycine  (cytosol)
   Genes: 0000000.0.peg.1484 [g139] or 0000000.0.peg.1568 [g140] or 0000000.0.peg.2977 [g141] or 0000000.0.peg.31 [g142] or 0000000.0.peg.3201 [g143] or 0000000.0.peg.3485 [g144] or 0000000.0.peg.767 [g145] or 0000000.0.peg.767 [g145] or 0000000.0.peg.860 [g146] or 0000000.0.peg.898 [g147]

5. Hydrolysis of L-alanyl-L-histidine, EC 3.4.11.23
   L-alanyl-L-histidine + Water <-> L-alanine + L-histidine  (cytosol)
   Genes: 0000000.0.peg.1484 [g139] or 0000000.0.peg.1568 [g140] or 0000000.0.peg.2977 [g141] or 0000000.0.peg.31 [g142] or 0000000.0.peg.3201 [g143] or 0000000.0.peg.3485 [g144] or 0000000.0.peg.767 [g145] or 0000000.0.peg.767 [g145] or 0000000.0.peg.860 [g146] or 0000000.0.peg.898 [g147]

6. Hydrolysis of L-alanyl-L-leucine, EC 3.4.11.23
   L-alanyl-L-leucine + Water <-> L-alanine + L-leucine  (cytosol)
   Genes: 0000000.0.peg.1484 [g139] or 0000000.0.peg.1568 [g140] or 0000000.0.peg.2977 [g141] or 0000000.0.peg.31 [g142] or 0000000.0.peg.3201 [g143] or 0000000.0.peg.3485 [g144] or 0000000.0.peg.767 [g145] or 0000000.0.peg.767 [g145] or 0000000.0.peg.860 [g146] or 0000000.0.peg.898 [g147]

7. Hydrolysis of L-alanyl-L-threonine, EC 3.4.11.23
   L-alanyl-L-threonine + Water <-> L-alanine + L-threonine  (cytosol)
   Genes: 0000000.0.peg.1484 [g139] or 0000000.0.peg.1568 [g140] or 0000000.0.peg.2977 [g141] or 0000000.0.peg.31 [g142] or 0000000.0.peg.3201 [g143] or 0000000.0.peg.3485 [g144] or 0000000.0.peg.767 [g145] or 0000000.0.peg.767 [g145] or 0000000.0.peg.860 [g146] or 0000000.0.peg.898 [g147]

8. Hydrolysis of L-methionyl-L-alanine, EC 3.4.11.23
   Water + L-methionyl-L-alanine <-> L-alanine + L-methionine  (cytosol)
   Genes: 0000000.0.peg.1484 [g139] or 0000000.0.peg.1568 [g140] or 0000000.0.peg.2977 [g141] or 0000000.0.peg.31 [g142] or 0000000.0.peg.3201 [g143] or 0000000.0.peg.3485 [g144] or 0000000.0.peg.767 [g145] or 0000000.0.peg.767 [g145] or 0000000.0.peg.860 [g146] or 0000000.0.peg.898 [g147]

9. Hydrolysis of Glycyl-L-methionine, EC 3.4.11.23
   Glycyl-L-methionine + Water <-> Glycine + L-methionine  (cytosol)
   Genes: 0000000.0.peg.1484 [g139] or 0000000.0.peg.1568 [g140] or 0000000.0.peg.2977 [g141] or 0000000.0.peg.31 [g142] or 0000000.0.peg.3201 [g143] or 0000000.0.peg.3485 [g144] or 0000000.0.peg.767 [g145] or 0000000.0.peg.767 [g145] or 0000000.0.peg.860 [g146] or 0000000.0.peg.898 [g147]

10. Hydrolysis of Glycyl-L-asparagine, EC 3.4.11.23
   Glycyl-L-asparagine + Water <-> L-asparagine + Glycine  (cytosol)
   Genes: 0000000.0.peg.1484 [g139] or 0000000.0.peg.1568 [g140] or 0000000.0.peg.2977 [g141] or 0000000.0.peg.31 [g142] or 0000000.0.peg.3201 [g143] or 0000000.0.peg.3485 [g144] or 0000000.0.peg.767 [g145] or 0000000.0.peg.767 [g145] or 0000000.0.peg.860 [g146] or 0000000.0.peg.898 [g147]

11. Hydrolysis of Glycyl-L-aspartate, EC 3.4.11.23
   Glycyl-L-aspartate + Water <-> L-aspartate(1-) + Glycine  (cytosol)
   Genes: 0000000.0.peg.1484 [g139] or 0000000.0.peg.1568 [g140] or 0000000.0.peg.2977 [g141] or 0000000.0.peg.31 [g142] or 0000000.0.peg.3201 [g143] or 0000000.0.peg.3485 [g144] or 0000000.0.peg.767 [g145] or 0000000.0.peg.767 [g145] or 0000000.0.peg.860 [g146] or 0000000.0.peg.898 [g147]

12. Hydrolysis of Glycyl-L-glutamine, EC 3.4.11.23
   Glycyl-L-glutamine + Water <-> L-glutamine + Glycine  (cytosol)
   Genes: 0000000.0.peg.1484 [g139] or 0000000.0.peg.1568 [g140] or 0000000.0.peg.2977 [g141] or 0000000.0.peg.31 [g142] or 0000000.0.peg.3201 [g143] or 0000000.0.peg.3485 [g144] or 0000000.0.peg.767 [g145] or 0000000.0.peg.767 [g145] or 0000000.0.peg.860 [g146] or 0000000.0.peg.898 [g147]

13. Hydrolysis of Glycyl-L-glutamate, EC 3.4.11.23
   Glycyl-L-glutamate + Water <-> L-glutamate(1-) + Glycine  (cytosol)
   Genes: 0000000.0.peg.1484 [g139] or 0000000.0.peg.1568 [g140] or 0000000.0.peg.2977 [g141] or 0000000.0.peg.31 [g142] or 0000000.0.peg.3201 [g143] or 0000000.0.peg.3485 [g144] or 0000000.0.peg.767 [g145] or 0000000.0.peg.767 [g145] or 0000000.0.peg.860 [g146] or 0000000.0.peg.898 [g147]

14. Hydrolysis of Glycyl-L-tyrosine, EC 3.4.11.23
   Glycyl-L-tyrosine + Water <-> Glycine + L-tyrosine  (cytosol)
   Genes: 0000000.0.peg.1484 [g139] or 0000000.0.peg.1568 [g140] or 0000000.0.peg.2977 [g141] or 0000000.0.peg.31 [g142] or 0000000.0.peg.3201 [g143] or 0000000.0.peg.3485 [g144] or 0000000.0.peg.767 [g145] or 0000000.0.peg.767 [g145] or 0000000.0.peg.860 [g146] or 0000000.0.peg.898 [g147]

15. Gly-Cys aminopeptidase
   Gly-Cys + Water -> L-cysteine + Glycine  (cytosol)
   Genes: 0000000.0.peg.1484 [g139] or 0000000.0.peg.1568 [g140] or 0000000.0.peg.2977 [g141] or 0000000.0.peg.31 [g142] or 0000000.0.peg.3201 [g143] or 0000000.0.peg.3485 [g144] or 0000000.0.peg.767 [g145] or 0000000.0.peg.767 [g145] or 0000000.0.peg.860 [g146] or 0000000.0.peg.898 [g147]

Genes: 0000000.0.peg.1484, 0000000.0.peg.1568, 0000000.0.peg.2977, 0000000.0.peg.31, 0000000.0.peg.3201, 0000000.0.peg.3485, 0000000.0.peg.767, 0000000.0.peg.860, 0000000.0.peg.898